One subsystem of 479437.5 (emmamglass/PATHGENN), a genome-scale metabolic model of Eggerthella lenta DSM 2243: 4 reactions and 6 genes.
The model file names no subsystems; reactions are grouped by the subsystem or pathway that their identifiers have in BiGG, VMH, KEGG or MetaCyc, so a group may be only a fragment of its pathway.
Gene identifiers with a prefix, such as ele:Elen_0762, appear to be sequence matches in KEGG and can belong to other species.

- Benzamide + H2O → Benzoate + NH3 in the cytosol. Acylamide aminohydrolase (EC 3.5.1.4), encoded by ele:Elen_0762 or ele:Elen_2995 or ele:Elen_2928 or lagg:B0E33_10030.
- Vanillin + H2O + NAD ⇌ Vanillate + NADH + 2 H+ in the cytosol. vanillin:NAD oxidoreductase (EC 1.2.1.67), encoded by phr:C6569_00880.
- Benzoyl phosphate + H2O → Phosphate + H+ + Benzoate in the cytosol. Benzoyl phosphate phosphohydrolase (EC 3.6.1.7), encoded by tna:CTN_1147.
- NH3 + Protocatechuate → O2 + 3 H+ + ABEE in the cytosol. rxn03592 (EC 1.14.12.-), no gene assigned.

Subsystem: Aminobenzoate degradation